One subsystem of Path2Models BMID000000142376, a genome-scale metabolic model of Staphylococcus aureus (strain ECT-R 2): 3 reactions and 1 gene.
The model assigns no subsystems; reactions are grouped by the KEGG pathway of their KEGG reaction, so a group may be only a fragment of its pathway. Arrows are two-way because the pipeline did not curate directions.

reaction | equation | compartment | EC | gene rule | PMID
L-Valine:2-oxoglutarate aminotransferase | 3-methyl-2-oxobutanoate + L-glutamate <=> L-valine zwitterion + 2-oxoglutarate | intracellular | 2.6.1.42, 2.6.1.6 | ECTR2_508 | -
L-Isoleucine:2-oxoglutarate aminotransferase | 2-oxoglutarate + L-isoleucine zwitterion <=> (S)-3-methyl-2-oxovalerate + L-glutamate | intracellular | 2.6.1.42, 2.6.1.67 | ECTR2_508 | -
L-Leucine:2-oxoglutarate aminotransferase | 4-methyl-2-oxopentanoate + L-glutamate <=> L-leucine zwitterion + 2-oxoglutarate | intracellular | 2.6.1.42, 2.6.1.6, 2.6.1.67 | ECTR2_508 | -

Subsystem: Glucosinolate biosynthesis